A KEGG organism pathway
Organism: Aerococcus christensenii (Prokaryotes > Bacteria > Bacilli > Aerococcus)
Genes are placed on KEGG's reference pathway by orthology. The organism may not use every step.

Reaction sequence 1:
Step 1: Glycerone phosphate <=> D-Glyceraldehyde 3-phosphate. D-Glyceraldehyde 3-phosphate <=> Glycerone phosphate (R01015, EC 5.3.1.1). Catalysed by triosephosphate isomerase (TIM): tpiA (AWM71_01035), AWM71_02240.
Step 2: D-Glyceraldehyde 3-phosphate <=> 3-Phospho-D-glyceroyl phosphate. D-Glyceraldehyde 3-phosphate + Orthophosphate + NAD+ <=> 3-Phospho-D-glyceroyl phosphate + NADH + H+ (R01061, EC 1.2.1.12). Catalysed by glyceraldehyde 3-phosphate dehydrogenase (phosphorylating): AWM71_01045.
Step 3: 3-Phospho-D-glyceroyl phosphate <=> 3-Phospho-D-glycerate. ATP + 3-Phospho-D-glycerate <=> ADP + 3-Phospho-D-glyceroyl phosphate (R01512, EC 2.7.2.3). Catalysed by phosphoglycerate kinase: AWM71_01040.
Step 4: 3-Phospho-D-glycerate <=> 2-Phospho-D-glycerate. 2-Phospho-D-glycerate <=> 3-Phospho-D-glycerate (R01518, EC 5.4.2.11, 5.4.2.12). Catalysed by 2,3-bisphosphoglycerate-dependent phosphoglycerate mutase: gpmA (AWM71_00075), gpmA (AWM71_00545), gpmA (AWM71_00550); 2,3-bisphosphoglycerate-independent phosphoglycerate mutase: AWM71_00060.
Step 5: 2-Phospho-D-glycerate <=> Phosphoenolpyruvate. 2-Phospho-D-glycerate <=> Phosphoenolpyruvate + H2O (R00658, EC 4.2.1.11). Catalysed by enolase 1/2/3: eno (AWM71_01030).
Step 6: Phosphoenolpyruvate => Pyruvate. ATP + Pyruvate <=> ADP + Phosphoenolpyruvate (R00200, EC 2.7.1.40). Catalysed by pyruvate kinase: AWM71_05425.

Reaction sequence 2:
Step 1: L-Aspartate => 4-Phospho-L-aspartate. ATP + L-Aspartate <=> ADP + 4-Phospho-L-aspartate (R00480, EC 2.7.2.4). Catalysed by aspartate kinase: AWM71_06210.
Step 2: 4-Phospho-L-aspartate => L-Aspartate 4-semialdehyde. L-Aspartate 4-semialdehyde + Orthophosphate + NADP+ <=> 4-Phospho-L-aspartate + NADPH + H+ (R02291, EC 1.2.1.11). Catalysed by aspartate-semialdehyde dehydrogenase: AWM71_01655.
Step 3: L-Aspartate 4-semialdehyde => L-Homoserine. L-Homoserine + NAD+ <=> L-Aspartate 4-semialdehyde + NADH + H+ (R01773, EC 1.1.1.3). Catalysed by homoserine dehydrogenase: AWM71_05855. Alternatively: L-Homoserine + NADP+ <=> L-Aspartate 4-semialdehyde + NADPH + H+ (R01775, EC 1.1.1.3). Catalysed by homoserine dehydrogenase: AWM71_05855.
Step 4: L-Homoserine => O-Phospho-L-homoserine. ATP + L-Homoserine <=> ADP + O-Phospho-L-homoserine (R01771, EC 2.7.1.39). Catalysed by homoserine kinase: AWM71_05860.
Step 5: O-Phospho-L-homoserine => L-Threonine. O-Phospho-L-homoserine + H2O <=> L-Threonine + Orthophosphate (R01466, EC 4.2.3.1). Catalysed by threonine synthase: AWM71_01785.

Reaction sequence 3:
Step 1: D-Fructose 6-phosphate + D-Glyceraldehyde 3-phosphate <=> D-Erythrose 4-phosphate + D-Xylulose 5-phosphate (R01067, EC 2.2.1.1). Catalysed by transketolase: AWM71_03025.
Step 2: D-Erythrose 4-phosphate + D-Fructose 6-phosphate <=> Sedoheptulose 7-phosphate + D-Glyceraldehyde 3-phosphate. Sedoheptulose 7-phosphate + D-Glyceraldehyde 3-phosphate <=> D-Erythrose 4-phosphate + D-Fructose 6-phosphate (R08575, EC 2.2.1.2). Catalysed by transaldolase: AWM71_03020.
Step 3: Sedoheptulose 7-phosphate + D-Glyceraldehyde 3-phosphate <=> D-Ribose 5-phosphate + D-Xylulose 5-phosphate (R01641, EC 2.2.1.1). Catalysed by transketolase: AWM71_03025.
Step 4: D-Xylulose 5-phosphate <=> D-Ribulose 5-phosphate. D-Ribulose 5-phosphate <=> D-Xylulose 5-phosphate (R01529, EC 5.1.3.1). Catalysed by ribulose-phosphate 3-epimerase: AWM71_01590, AWM71_05235.
Step 5: D-Ribulose 5-phosphate <=> D-Ribose 5-phosphate. D-Ribose 5-phosphate <=> D-Ribulose 5-phosphate (R01056, EC 5.3.1.6). Catalysed by ribose 5-phosphate isomerase A: AWM71_02965; ribose 5-phosphate isomerase B: AWM71_05240.

Reaction sequence 4:
Step 1: L-Glutamate => L-Glutamyl 5-phosphate. ATP + L-Glutamate <=> ADP + L-Glutamyl 5-phosphate (R00239, EC 2.7.2.11). Catalysed by glutamate 5-kinase: AWM71_01905.
Step 2: L-Glutamyl 5-phosphate => L-Glutamate 5-semialdehyde. L-Glutamate 5-semialdehyde + Orthophosphate + NADP+ <=> L-Glutamyl 5-phosphate + NADPH + H+ (R03313, EC 1.2.1.41). Catalysed by glutamate-5-semialdehyde dehydrogenase: proA (AWM71_01910).
Step 3: L-Glutamate 5-semialdehyde => (S)-1-Pyrroline-5-carboxylate. L-Glutamate 5-semialdehyde <=> (S)-1-Pyrroline-5-carboxylate + H2O (R03314). Non-enzymatic.
Step 4: (S)-1-Pyrroline-5-carboxylate => L-Proline. L-Proline + NADP+ <=> (S)-1-Pyrroline-5-carboxylate + NADPH + H+ (R01251, EC 1.5.1.2). Catalysed by pyrroline-5-carboxylate reductase: AWM71_04800.

Reaction sequence 5:
Step 1: L-Serine => O-Acetyl-L-serine. L-Serine + Acetyl-CoA <=> O-Acetyl-L-serine + CoA (R00586, EC 2.3.1.30). Catalysed by serine O-acetyltransferase: AWM71_03145.
Step 2: O-Acetyl-L-serine + Hydrogen sulfide => L-Cysteine. O-Acetyl-L-serine + Hydrogen sulfide <=> L-Cysteine + Acetate (R00897, EC 2.5.1.47). Catalysed by cysteine synthase: AWM71_03140.

Reaction sequence 6 (genes listed for only part of it):
Step 1: L-Aspartate => 4-Phospho-L-aspartate. Reaction R00480 (AWM71_06210), as in step 1 of reaction sequence 2.
Step 2: 4-Phospho-L-aspartate => L-Aspartate 4-semialdehyde. Reaction R02291 (AWM71_01655), as in step 2 of reaction sequence 2.
Step 3: L-Aspartate 4-semialdehyde => L-Homoserine. Reaction R01773 (AWM71_05855), as in step 3 of reaction sequence 2. Alternatively: Reaction R01775 (AWM71_05855), as in step 3 of reaction sequence 2.
Step 4: L-Homoserine => O-Succinyl-L-homoserine. Succinyl-CoA + L-Homoserine <=> CoA + O-Succinyl-L-homoserine (R01777, EC 2.3.1.46). Catalysed by homoserine O-succinyltransferase/O-acetyltransferase: AWM71_05625.
Step 5: O-Succinyl-L-homoserine => L-Cystathionine. Reaction R03260. No gene is listed for this step.
Step 6: From the product of step 3: L-Homoserine => O-Phospho-L-homoserine. Reaction R01771 (AWM71_05860), as in step 4 of reaction sequence 2.
Step 7: O-Phospho-L-homoserine => L-Cystathionine. Reaction R13363. No gene is listed for this step.
Step 8: L-Cystathionine => L-Homocysteine. Reaction R01286. No gene is listed for this step.
Step 9: L-Homocysteine => L-Methionine. 5-Methyltetrahydropteroyltri-L-glutamate + L-Homocysteine <=> Tetrahydropteroyltri-L-glutamate + L-Methionine (R04405, EC 2.1.1.14). Catalysed by 5-methyltetrahydropteroyltriglutamate--homocysteine methyltransferase: AWM71_02515.

Reaction sequence 7 (genes listed for only part of it):
Step 1: L-Aspartate => 4-Phospho-L-aspartate. Reaction R00480 (AWM71_06210), as in step 1 of reaction sequence 2.
Step 2: 4-Phospho-L-aspartate => L-Aspartate 4-semialdehyde. Reaction R02291 (AWM71_01655), as in step 2 of reaction sequence 2.
Step 3: L-Aspartate 4-semialdehyde => (2S,4S)-4-Hydroxy-2,3,4,5-tetrahydrodipicolinate. Reaction R10147. No gene is listed for this step.
Step 4: (2S,4S)-4-Hydroxy-2,3,4,5-tetrahydrodipicolinate => 2,3,4,5-Tetrahydrodipicolinate. 2,3,4,5-Tetrahydrodipicolinate + NAD+ + H2O <=> (2S,4S)-4-Hydroxy-2,3,4,5-tetrahydrodipicolinate + NADH + H+ (R04198, EC 1.17.1.8). Catalysed by 4-hydroxy-tetrahydrodipicolinate reductase: AWM71_01295. Alternatively: 2,3,4,5-Tetrahydrodipicolinate + NADP+ + H2O <=> (2S,4S)-4-Hydroxy-2,3,4,5-tetrahydrodipicolinate + NADPH + H+ (R04199, EC 1.17.1.8). Catalysed by 4-hydroxy-tetrahydrodipicolinate reductase: AWM71_01295.
Step 5: 2,3,4,5-Tetrahydrodipicolinate => L-2-Amino-6-oxoheptanedioate. L-2-Amino-6-oxoheptanedioate <=> 2,3,4,5-Tetrahydrodipicolinate + H2O (R04336). Non-enzymatic.
Step 6: L-2-Amino-6-oxoheptanedioate => meso-2,6-Diaminoheptanedioate. Reaction R02755. No gene is listed for this step.
Step 7: meso-2,6-Diaminoheptanedioate => L-Lysine. Reaction R00451. No gene is listed for this step.

Reaction sequence 8 (genes listed for only part of it):
Step 1: L-Methionine => S-Adenosyl-L-methionine. Orthophosphate + Diphosphate + S-Adenosyl-L-methionine <=> ATP + L-Methionine + H2O (R00177, EC 2.5.1.6). Catalysed by S-adenosylmethionine synthetase: AWM71_01860.
Step 2: S-Adenosyl-L-methionine => S-Adenosyl-L-homocysteine. Reaction R10404. No gene is listed for this step.
Step 3: S-Adenosyl-L-homocysteine => S-Ribosyl-L-homocysteine. S-Adenosyl-L-homocysteine + H2O <=> S-Ribosyl-L-homocysteine + Adenine (R00194, EC 3.2.2.9). Catalysed by adenosylhomocysteine nucleosidase: AWM71_00775.
Step 4: S-Ribosyl-L-homocysteine => L-Homocysteine. S-Ribosyl-L-homocysteine <=> (S)-4,5-Dihydroxypentane-2,3-dione + L-Homocysteine (R01291, EC 4.4.1.21). Catalysed by S-ribosylhomocysteine lyase: AWM71_02850.
Step 5: L-Homocysteine => L-Cystathionine. Reaction R10305. No gene is listed for this step.
Step 6: L-Cystathionine => L-Cysteine. Reaction R01001. No gene is listed for this step.

Reaction sequence 9 (genes listed for only part of it):
Step 1: D-Ribulose 5-phosphate + Formaldehyde <=> D-arabino-Hex-3-ulose 6-phosphate. Reaction R05338. No gene is listed for this step.
Step 2: D-arabino-Hex-3-ulose 6-phosphate <=> D-Fructose 6-phosphate. Reaction R05339. No gene is listed for this step.
Step 3: D-Fructose 6-phosphate <=> D-Fructose 1,6-bisphosphate. ATP + D-Fructose 6-phosphate <=> ADP + D-Fructose 1,6-bisphosphate (R00756, EC 2.7.1.11). Catalysed by 6-phosphofructokinase 1: AWM71_05420.
Step 4: D-Fructose 1,6-bisphosphate <=> D-Glyceraldehyde 3-phosphate. D-Fructose 1,6-bisphosphate <=> Glycerone phosphate + D-Glyceraldehyde 3-phosphate (R01068, EC 4.1.2.13). Catalysed by fructose-bisphosphate aldolase, class II: AWM71_02245, AWM71_02725.

Reaction sequence 10 (genes listed for only part of it):
Step 1: Carbamoyl phosphate + L-Ornithine => L-Citrulline. Reaction R01398. No gene is listed for this step.
Step 2: L-Citrulline + L-Aspartate => N-(L-Arginino)succinate. ATP + L-Citrulline + L-Aspartate <=> AMP + Diphosphate + N-(L-Arginino)succinate (R01954, EC 6.3.4.5). Catalysed by argininosuccinate synthase: AWM71_03330.
Step 3: N-(L-Arginino)succinate => L-Arginine + Fumarate. N-(L-Arginino)succinate <=> Fumarate + L-Arginine (R01086, EC 4.3.2.1). Catalysed by argininosuccinate lyase: AWM71_03970.

Further reactions:
  3-Methyl-2-oxobutanoic acid <=> L-Valine. L-Valine + 2-Oxoglutarate <=> 3-Methyl-2-oxobutanoic acid + L-Glutamate (R01214, EC 2.6.1.42). Catalysed by branched-chain amino acid aminotransferase: AWM71_02415.
  (S)-3-Methyl-2-oxopentanoic acid <=> L-Isoleucine. L-Isoleucine + 2-Oxoglutarate <=> (S)-3-Methyl-2-oxopentanoic acid + L-Glutamate (R02199, EC 2.6.1.42). Catalysed by branched-chain amino acid aminotransferase: AWM71_02415.
  N-Acetyl-L-2-amino-6-oxopimelate => N6-Acetyl-LL-2,6-diaminoheptanedioate. N6-Acetyl-LL-2,6-diaminoheptanedioate + 2-Oxoglutarate <=> N-Acetyl-L-2-amino-6-oxopimelate + L-Glutamate (R04467, EC 2.6.1.-). Catalysed by aminotransferase: AWM71_04250.
  D-Ribose 5-phosphate => 5-Phospho-alpha-D-ribose 1-diphosphate. ATP + D-Ribose 5-phosphate <=> AMP + 5-Phospho-alpha-D-ribose 1-diphosphate (R01049, EC 2.7.6.1). Catalysed by ribose-phosphate pyrophosphokinase: AWM71_04410.
  L-Glutamate => L-Glutamine. ATP + L-Glutamate + Ammonia <=> ADP + Orthophosphate + L-Glutamine (R00253, EC 6.3.1.2). Catalysed by glutamine synthetase: AWM71_02135.
  Glycine <=> L-Serine. 5,10-Methylenetetrahydrofolate + Glycine + H2O <=> Tetrahydrofolate + L-Serine (R00945, EC 2.1.2.1). Catalysed by glycine hydroxymethyltransferase: glyA (AWM71_07600).
  (S)-1-Pyrroline-5-carboxylate => L-Proline. L-Proline + NAD+ <=> (S)-1-Pyrroline-5-carboxylate + NADH + H+ (R01248, EC 1.5.1.2). Catalysed by pyrroline-5-carboxylate reductase: AWM71_04800.
  O-Phospho-L-serine => L-Cysteine. O-Phospho-L-serine + Hydrogen sulfide <=> L-Cysteine + Orthophosphate (R07274, EC 2.5.1.47). Catalysed by cysteine synthase: AWM71_03140.
  L-Leucine <=> 4-Methyl-2-oxopentanoate. L-Leucine + 2-Oxoglutarate <=> 4-Methyl-2-oxopentanoate + L-Glutamate (R01090, EC 2.6.1.42). Catalysed by branched-chain amino acid aminotransferase: AWM71_02415.

This pathway is Biosynthesis of amino acids - Aerococcus christensenii.
KEGG pathway acg01230
Class: Pathway map

This map presents a modular architecture of the biosynthesis pathways of twenty amino acids, which may be viewed as consisting of the core part and its extensions. The core part is the KEGG module for conversion of three-carbon compounds from glyceraldehyde-3P to pyruvate, together with the pathways around serine and glycine. This KEGG module is the most conserved one in the KEGG MODULE database and is found in almost all the completely sequenced genomes. The extensions are the pathways containing the reaction modules RM001, RM033, RM032, and RM002 for biosynthesis of branched-chain amino acids (left) and basic amino acids (bottom), and the pathways for biosynthesis of histidine and aromatic amino acids (top right). It is interesting to note that the so-called essential amino acids that cannot be synthesized in human and other organisms generally appear in these extensions. Furthermore, the bottom extension of basic amino acids appears to be most divergent containing multiple pathways for lysine biosynthesis and multiple gene sets for arginine biosynthesis.

Modules complete in this genome:
  Cysteine biosynthesis, serine => cysteine (M00021)
  Glycolysis, core module involving three-carbon compounds (M00002)
  PRPP biosynthesis, ribose-5P => PRPP (M00005)
  Pentose phosphate pathway, non-oxidative phase, fructose-6P => ribose-5P (M00007)
  Proline biosynthesis, glutamate => proline (M00015)
  Threonine biosynthesis, aspartate => homoserine => threonine (M00018)
